proanthocyanidins biosynthesis from flavanols in an organism or community that the file does not name
Subsystem of gapseq_com (YunliEricHsieh/IMIC), a genome-scale metabolic model of an organism or community that the file does not name. It holds 3 reactions and 3 genes.
The model file names no subsystems; reactions are grouped by the subsystem or pathway that their identifiers have in BiGG, VMH, KEGG or MetaCyc, so a group may be only a fragment of its pathway.

reaction | equation | compartment | EC | gene rule | PMID
(2R,3S)-catechin:NADP+ 4-oxidoreductase | H+-c0 + Resivit-c0 + NADPH-c0 -> NADP-c0 + Cianidanol-c0 + H2O-c0 | c 8 | - | HLX50_06435 | -
(2R,3S)-catechin:NADP+ 4-oxidoreductase | H+-c0 + Leucodelphinidin-c0 + NADPH-c0 -> (+)-Gallocatechin-c0 + NADP-c0 + H2O-c0 | c 8 | - | HLX50_23205 | -
(2R,3S)-catechin:NADP+ 4-oxidoreductase | H+-c0 + cis-3,4-Leucopelargonidin-c0 + NADPH-c0 -> NADP-c0 + Afzelechin-c0 + H2O-c0 | c 8 | - | HLX50_02025 | -

Genes: HLX50_06435, HLX50_23205, HLX50_02025